TBE6-bin-10 (celawson87/reverseEcology): Geraniol degradation
Organism: an organism or community that the file does not name
3 reactions and 1 gene.
The model file names no subsystems; reactions are grouped by the subsystem or pathway that their identifiers have in BiGG, VMH, KEGG or MetaCyc, so a group may be only a fragment of its pathway.

- H2O + NAD + Geranial <-> NADH + 2 H+ + Geranic acid in the cytosol. rxn07875 (EC 1.2.1.-, 1.2.1.86), encoded by TBE6-bin-10_CDS_5709.
- H2O + NAD + (R)-(+)-Citronellal <-> NADH + 2 H+ + Citronellate in the cytosol. rxn07876 (EC 1.2.1.-), encoded by TBE6-bin-10_CDS_5709.
- H2O + NAD + (S)-(-)-Citronellal <-> NADH + 2 H+ + Citronellate in the cytosol. rxn07885 (EC 1.2.1.-), encoded by TBE6-bin-10_CDS_5709.